A KEGG organism pathway
Organism: Salmonella enterica subsp. enterica serovar Typhi P-stx-12 (Prokaryotes > Bacteria > Enterobacteria > Salmonella)
Genes are placed on KEGG's reference pathway by orthology. The organism may not use every step.
Only part of this genome's gene assignments is listed here.

Reactions
  3-Oxo-OPC8-CoA => OPC6-CoA. OPC6-CoA + Acetyl-CoA <=> CoA + 3-Oxo-OPC8-CoA (R07891, EC 2.3.1.16). Catalysed by acetyl-CoA acyltransferase: STBHUCCB_35040, STBHUCCB_5120.
  3-Oxo-OPC6-CoA => OPC4-CoA. OPC4-CoA + Acetyl-CoA <=> CoA + 3-Oxo-OPC6-CoA (R07895, EC 2.3.1.16). Catalysed by acetyl-CoA acyltransferase: STBHUCCB_35040, STBHUCCB_5120.
  3-Oxo-OPC4-CoA => (+)-7-Isojasmonic acid CoA. (+)-7-Isojasmonic acid CoA + Acetyl-CoA <=> CoA + 3-Oxo-OPC4-CoA (R07899, EC 2.3.1.16). Catalysed by acetyl-CoA acyltransferase: STBHUCCB_35040, STBHUCCB_5120.
  Phosphatidylcholine => (9Z,12Z,15Z)-Octadecatrienoic acid. Phosphatidylcholine + H2O <=> 1-Acyl-sn-glycero-3-phosphocholine + (9Z,12Z,15Z)-Octadecatrienoic acid (R07859, EC 3.1.1.4). Catalysed by phospholipase A1/A2: STBHUCCB_35290.
  Phosphatidylcholine => (9Z,12Z,15Z)-Octadecatrienoic acid. Phosphatidylcholine + H2O <=> 2-Acyl-sn-glycero-3-phosphocholine + (9Z,12Z,15Z)-Octadecatrienoic acid (R07860, EC 3.1.1.32). Catalysed by phospholipase A1/A2: STBHUCCB_35290.

The pathway described above: alpha-Linolenic acid metabolism - Salmonella enterica subsp. enterica serovar Typhi P-stx-12
KEGG pathway sex00592
Class: Metabolism > Lipid metabolism
